ArabidopsisCoreModel (emilpaulitz/PCM): oxidative phosphorylation
Organism: Arabidopsis thaliana
3 reactions and 47 genes.

reaction | equation | compartment | EC | gene rule | PMID
NADH dehydrogenase (Q) | 5 H+ [mitochondrion] + NADH [mitochondrion] + Ubiquinone [mitochondrion] => NAD+ [mitochondrion] + Ubiquinol [mitochondrion] + 4 H+ [intermembraneSpace] | several | 7.1.1.2 | (ATMG01275 or ATMG01120 or ATMG00516) and (ATMG00285 or ATMG01320) and ATMG00990 and (nad4 or nad4L) and (ATMG00513 or ATMG00665 or ATMG00060) and nad6 and nad7 and nad9 and EMB1467 and AT5G11770 and (AT1G79010 or AT1G16700) and CI51 and AT4G02580 | -
Cytc reductase | 2 H+ [mitochondrion] + Ubiquinol [mitochondrion] + 2 Oxidized cytochrome c [mitochondrion] => Ubiquinone [mitochondrion] + 4 H+ [intermembraneSpace] + 2 Reduced cytochrome c [mitochondrion] | several | 7.1.1.8 | (AT1G51980 or MPPalpha) and MPPBETA and (AT2G07727 or AT2G07727) and (AT3G27240 or AT5G40810) and (AT5G13440 or AT5G13430) and (AT2G01090 or AT1G15120) and (AT4G32470 or AT5G25450) and (AT3G10860 or AT5G05370) and AT3G52730 | -
Cytc oxidase | 8 H+ [mitochondrion] + 4 Reduced cytochrome c [mitochondrion] + O2 [mitochondrion] => 2 H2O [mitochondrion] + 4 H+ [intermembraneSpace] + 4 Oxidized cytochrome c [mitochondrion] | several | 7.1.1.9 | cox1 and cox2 and ATMG00730 and (AT3G15640 or AT1G80230) and (AT2G47380 or AT3G62400 or AT5G61310) and AT4G37380 and (COX6B or AT5G57815 or AT4G28060) | -